2702.185 (emmamglass/bacterialvaginosis_interactions): Sphingolipid metabolism
Organism: Gardnerella vaginalis
6 reactions and 8 genes.
The model file names no subsystems; reactions are grouped by the subsystem or pathway that their identifiers have in BiGG, VMH, KEGG or MetaCyc, so a group may be only a fragment of its pathway.
The model names genes by KEGG entries, such as vir:X953_15095. These are probably homologs, not this organism's own genes.

1. Sulfatide sulfohydrolase (rxn06798_c), EC 3.1.6.1, 3.1.6.8
   Sulfatide + H2O <-> Sulfate + H+ + Cerebroside  (cytosol)
   Genes: vir:X953_15095

2. Acylneuraminyl hydrolase (rxn15443_c), EC 3.2.1.18
   Cerebroside + 5-acetamido-3,5-dideoxy-D-glycero-beta-D-galacto-non-2-ulopyranosonate <-> GM4 + H2O  (cytosol)
   Genes: gvh:HMPREF9231_0063 or bbi:BBIF_1734 or bln:Blon_2348 or avu:BK816_02270 or csep:CP523_01750 or cceu:CBR64_08430

3. R06099 (rxn15402_c), EC 3.2.1.23
   LacCer + H2O <-> alpha-D-Galactose + Glucocerebroside  (cytosol)
   Genes: lrs:PX52LOC_03356

4. Palmitoyl-CoA:L-serine C-palmitoyltransferase (decarboxylating) (rxn00948_c), EC 2.3.1.50
   L-Serine + H+ + Palmitoyl-CoA <-> 3-Dehydrosphinganine + CoA + CO2  (cytosol)

5. Sphinganine:NADP+ 3-oxidoreductase (rxn02134_c), EC 1.1.1.102
   NADP + Sphinganine <-> NADPH + H+ + 3-Dehydrosphinganine  (cytosol)

6. ATP:sphinganine 1-phosphotransferase (rxn02133_c), EC 2.7.1.91
   Sphinganine + ATP <-> Sphinganine 1-phosphate + ADP + H+  (cytosol)

Genes: gvh:HMPREF9231_0063, bbi:BBIF_1734, bln:Blon_2348, avu:BK816_02270, csep:CP523_01750, cceu:CBR64_08430, vir:X953_15095, lrs:PX52LOC_03356